Arginine and proline metabolism in Cutibacterium acnes HL060PA1
Subsystem of AGORA2 Cutibacterium acnes HL060PA1, a genome-scale metabolic model of Cutibacterium acnes HL060PA1, version 2.01. It holds 27 reactions and 35 genes.

1. 1-Pyrroline-4-hydroxy-2-carboxylate aminohydrolase (decyclizing) (1P4H2CBXLAH), EC 3.5.4.22
   1-Pyrroline-4-hydroxy-2-carboxylate + H2O + H+ <-> 2,5-Dioxopentanoate + Ammonium  (cytosol)
   Genes: WP_002514517.1 or HMPREF9582_RS04225

2. 5-deoxyadenosine nuclosidase (5DOAN)
   5-Deoxyadenosine + H2O -> 5-deoxyribose + Adenine  (cytosol)

3. acetylornithine transaminase (ACOTA), EC 2.6.1.11
   N(2)-acetyl-L-ornithine + 2-Oxoglutarate <-> 2-acetamido-5-oxopentanoate + L-glutamate  (cytosol)
   Genes: WP_002521478.1 or HMPREF9582_RS00270

4. glutamate 5-kinase (GLU5K), EC 2.7.2.11
   ATP + L-glutamate -> ADP + L-Glutamate 5-phosphate  (cytosol)
   Genes: WP_002513854.1 or HMPREF9582_RS02555

5. Glutamate-5-semialdehyde dehydrogenase, reversible (G5SDr), EC 1.2.1.41
   L-Glutamate 5-phosphate + H+ + NADPH <-> L-Glutamate 5-semialdehyde + NADP+ + phosphate  (cytosol)
   Genes: HMPREF9582_RS02550

6. L-Ornithine:2-oxo-acid aminotransferase (ORNOAAT)
   2-Oxocarboxylate + Ornithine <-> L-Glutamate 5-semialdehyde + H+ + L-2-Amino acid  (cytosol)
   Genes: WP_002514073.1

7. L-ornithine:2-oxoglutarate aminotransferase (ORNAT)
   2-Oxoglutarate + Ornithine <-> 3,4-Dihydro-2H-Pyrrole-2-carboxylate + L-glutamate + H2O + H+  (cytosol)
   Genes: WP_002514073.1

8. ornithine transacetylase (ORNTAC), EC 2.3.1.35
   N(2)-acetyl-L-ornithine + L-glutamate <-> N-acetyl-L-glutamate(2-) + Ornithine  (cytosol)
   Genes: HMPREF9582_RS00260

9. acetylglutamate kinase (ACGK), EC 2.7.2.8
   N-acetyl-L-glutamate(2-) + ATP -> N-acetyl-L-gamma-glutamyl phosphate(3-) + ADP  (cytosol)
   Genes: (WP_002513345.1 or HMPREF9582_RS00265) or (HMPREF9582_RS00265 or WP_002513345.1)

10. L-Arginine:glycine amidinotransferase (ARGAMDTR)
   4-Aminobutanoate + L-arginine <-> 4-Guanidinobutanoate + Ornithine  (cytosol)
   Genes: HMPREF9582_RS05790 or WP_002513190.1

11. ornithine cyclodeaminase (ORNCD), EC 4.3.1.12
   Ornithine -> Ammonium + L-proline  (cytosol)
   Genes: HMPREF9582_RS12800

12. L-ProlineNADP+ 5-oxidoreductase (P5CRyr), EC 1.5.1.2
   NADP+ + L-proline <-> 1-Pyrroline-5-carboxylate + 2 H+ + NADPH  (cytosol)
   Genes: WP_002521142.1 or HMPREF9582_RS06425

13. L-ProlineNAD+ 5-Oxidoreductase (PRO1x), EC 1.5.1.2, 1.5.99.8
   NAD+ + L-proline -> 1-Pyrroline-5-carboxylate + 2 H+ + NADH  (cytosol)
   Genes: HMPREF9582_RS06425 or WP_002521142.1

14. Proline Dehydrogenase (PROD2), EC 1.5.-.-, 1.5.99.8
   FAD + L-proline -> 1-Pyrroline-5-carboxylate + FADH2 + H+  (cytosol)
   Genes: HMPREF9582_RS06440 or HMPREF9582_RS03350

15. ornithine transaminase (ORNTA), EC 2.6.1.13
   2-Oxoglutarate + Ornithine -> L-Glutamate 5-semialdehyde + L-glutamate  (cytosol)
   Genes: WP_002514073.1

16. Adenosylmethionine Decarboxylase (ADMDC), EC 4.1.1.50
   S-Adenosyl-L-methionine + H+ -> S-Adenosylmethioninamine + CO2  (cytosol)

17. allophanate hydrolase (ALPHNH), EC 3.5.1.54
   Allophanate + H2O + 3 H+ -> 2 CO2 + 2 Ammonium  (cytosol)
   Genes: (WP_002513005.1 or WP_002513006.1) or (HMPREF9582_RS06595 and HMPREF9582_RS06590)

18. Arginine deiminase (ARGDA), EC 3.5.3.6
   L-arginine + H2O -> L-citrulline + Ammonium  (cytosol)
   Genes: (WP_002514114.1 or HMPREF9582_RS03215) or (WP_002514114.1 or HMPREF9582_RS03215)

19. Carbamate kinase (CBMKr), EC 2.7.2.2
   ATP + CO2 + Ammonium <-> ADP + Carbamoyl phosphate + 2 H+  (cytosol)
   Genes: HMPREF9582_RS03225 or WP_002514112.1

20. N-acetylornithine carbamoyltransferase (ACOCT), EC 2.1.3.9
   N(2)-acetyl-L-ornithine + Carbamoyl phosphate -> N-Acetyl-L-citrulline + phosphate  (cytosol)
   Genes: WP_002532565.1 or HMPREF9582_RS08115

21. Creatinine iminohydrolase (CRTNIH)
   creatinine + H2O + H+ <-> N-Methylhydantoin + Ammonium  (cytosol)
   Genes: HMPREF9582_RS04215

22. 2-dehydro-3-deoxy-phosphogluconate aldolase (DDPGA), EC 4.1.2.14
   4-hydroxy-2-oxoglutarate(2-) <-> glyoxylate + Pyruvate  (cytosol)
   Genes: ((HMPREF9582_RS06180 or HMPREF9582_RS08595) and (HMPREF9582_RS06180 or HMPREF9582_RS08595)) or (HMPREF9582_RS06180 or HMPREF9582_RS08595)

23. gamma-glutamyl-gamma aminobutyric acid dehydrogenase (GGGABADr), EC 1.2.1.-
   gamma-glutamyl-gamma-butyraldehyde + H2O + NADP+ <-> gamma-glutamyl-gamma aminobutyric acid + 2 H+ + NADPH  (cytosol)
   Genes: HMPREF9582_RS06430 or WP_002531683.1

24. Gamma-glutamyl-gamma aminobutyric acid dehydrogenase, NAD (GGGABARr), EC 1.2.1.-
   gamma-glutamyl-gamma-butyraldehyde + H2O + NAD+ <-> gamma-glutamyl-gamma aminobutyric acid + 2 H+ + NADH  (cytosol)
   Genes: HMPREF9582_RS06430 or WP_002531683.1

25. methylthioadenosine nucleosidase (MTAN), EC 3.2.2.16
   5-Methylthioadenosine + H2O -> 5-Methylthio-D-ribose + Adenine  (cytosol)
   Genes: HMPREF9582_RS01470 and (WP_032499675.1 or HMPREF9582_RS01470)

26. Proline dehydrogenase (trans-4-Hydroxy-L-proline) (PROD3), EC 1.5.99.8
   trans-4-hydroxy-L-proline + FAD <-> L-1-Pyrroline-3-hydroxy-5-carboxylate + FADH2 + H+  (cytosol)
   Genes: HMPREF9582_RS03350 or HMPREF9582_RS06440

27. Succinylarginine dihydrolase (SADH), EC 2.6.1.69
   2 H2O + 2 H+ + N2-Succinyl-L-arginine -> CO2 + 2 Ammonium + N2-Succinyl-L-ornithine  (cytosol)
   Genes: WP_002514114.1 or HMPREF9582_RS03215

Genes: WP_002514517.1, HMPREF9582_RS04225, WP_002513345.1, HMPREF9582_RS00265, WP_002532565.1, HMPREF9582_RS08115, WP_002521478.1, HMPREF9582_RS00270, WP_002513005.1, WP_002513006.1, HMPREF9582_RS06595, HMPREF9582_RS06590, HMPREF9582_RS05790, WP_002513190.1, WP_002514114.1, HMPREF9582_RS03215, HMPREF9582_RS03225, WP_002514112.1, HMPREF9582_RS04215, HMPREF9582_RS06180, HMPREF9582_RS08595, HMPREF9582_RS02550, HMPREF9582_RS06430, WP_002531683.1, WP_002513854.1, HMPREF9582_RS02555, HMPREF9582_RS01470, WP_032499675.1, WP_002514073.1, HMPREF9582_RS12800, HMPREF9582_RS00260, WP_002521142.1, HMPREF9582_RS06425, HMPREF9582_RS06440, HMPREF9582_RS03350